Sphingolipid metabolism in Homo sapiens
Subsystem of blankName (saracardoso/Metabolic_Models), a genome-scale metabolic model of Homo sapiens. It holds 120 reactions and 134 genes.

1. MAR00738, EC 2.3.1.50
   H+ + palmitoyl-CoA + serine => 3-dehydrosphinganine + CO2 + CoA  (cytosol)
   Genes: SPTLC1 and SPTLC2 and SPTLC3
   Evidence: PMID 17023427, 9363775, 17331073, 11242114, 10722674, 12704216, 1317856
   KEGG R01281; MetaNetX MNXR104347

2. MAR00741, EC 1.1.1.102
   3-dehydrosphinganine + H+ + NADPH => NADP+ + sphinganine  (cytosol)
   Genes: KDSR
   Evidence: PMID 15328338, 1317856
   Rhea 22642, 22640; KEGG R02978; MetaNetX MNXR94866

3. MAR00744, EC 2.7.1.91
   ATP + sphinganine => ADP + H+ + sphinganine-1-phosphate  (cytosol)
   Genes: SPHK2 or DBP or SPHK1
   Evidence: PMID 10947957, 10751414, 10802064, 11410609, 2061324
   KEGG R02976; MetaNetX MNXR104439

4. MAR00746, EC 3.1.3.4
   H2O + sphinganine-1-phosphate => Pi + sphinganine  (cytosol)
   Genes: PLPP1 or LPIN2 or LPIN3 or LPIN1 or PLPP2 or PLPP3
   Evidence: PMID 12411432, 12815058, 7575445
   KEGG R06520; MetaNetX MNXR104280

5. MAR00750, EC 2.3.1.24
   sphinganine + acyl-CoA pool => CoA + dihydroceramide pool + H+  (cytosol)
   Genes: CERS4 or CERS5 or CERS2 or CERS3 or CERS6 or CERS1
   Evidence: PMID 16793762, 16100120, 18165233, 1317856, 9655376 Closed in the default model.

6. MAR00753, EC 3.5.1.23
   dihydroceramide pool + H2O <=> sphinganine + fatty acid pool  (cytosol)
   Genes: ACER3 or ASAH1 or ACER1 or ACER2 or ASAH2
   Evidence: PMID 12133002, 4475632, 5810070
   KEGG R06518

7. MAR00754, EC 1.14.-.-
   dihydroceramide pool + H+ + NADPH + O2 => ceramide pool + 2 H2O + NADP+  (cytosol)
   Genes: DEGS1 or DEGS2
   Evidence: PMID 11937514, 9188692, 16137923, 9312549, 9677340, 8449895, 10880336, 10722759, 11937514, 8449895, 11937514, 10722759, 11937514, 8449895, 10880336, 10722759, 10880336
   MetaNetX MNXR103716

8. MAR00736, EC 2.7.8.27
   ceramide pool + PC-LD pool => 1,2-diacylglycerol-LD-PC pool + SM pool  (cytosol)
   Genes: SGMS2 or SGMS1
   Evidence: PMID 17449912, 14685263, 19233134, 4339164, 4817756, 17982138
   KEGG R08969; MetaNetX MNXR124952

9. MAR00795, EC 3.1.4.12
   H2O + SM pool => ceramide pool + H+ + phosphocholine  (cytosol)
   Genes: SMPD3 or SMPD2 or SMPD4 or SMPD1 or ENPP7
   Evidence: PMID 10823942, 12885774, 37279
   KEGG R02541; MetaNetX MNXR124176

10. MAR00758, EC 2.3.1.24
   ceramide pool + CoA + H+ => sphingosine + acyl-CoA pool  (cytosol)
   Genes: CERS4 or CERS5 or CERS2 or CERS3 or CERS6 or CERS1
   Evidence: PMID 17713573, 1317856, 9655376
   KEGG R01496

11. MAR00773, EC 2.7.1.91
   ATP + sphingosine => ADP + H+ + sphingosine-1-phosphate  (cytosol)
   Genes: SPHK2 or DBP or SPHK1
   Evidence: PMID 10947957, 10751414, 10802064, 11410609, 2061324
   KEGG R01926; MetaNetX MNXR104485, MNXR107234

12. MAR00775, EC 3.1.3.4
   H2O + sphingosine-1-phosphate => Pi + sphingosine  (cytosol)
   Genes: PLPP1 or LPIN2 or LPIN3 or LPIN1 or PLPP2 or PLPP3
   Evidence: PMID 9705349
   KEGG R06521; MetaNetX MNXR124367

13. MAR00779, EC 4.1.2.27
   sphingosine-1-phosphate => ethanolamine-phosphate + hexadecenal  (cytosol)
   Genes: SGPL1
   Evidence: PMID 18558101, 11018465, 2061324, 5432798
   KEGG R06516; MetaNetX MNXR104367, MNXR110314

14. MAR00748, EC 4.1.2.27
   ethanolamine-phosphate + hexadecanal => sphinganine-1-phosphate  (cytosol)
   Genes: SGPL1
   Evidence: PMID 8558101, 11018465, 2061324, 5432798
   KEGG R02464; MetaNetX MNXR104365

15. MAR00781, EC 1.3.1.27
   H+ + hexadecenal + NADPH => hexadecanal + NADP+  (cytosol)
   KEGG R02463; MetaNetX MNXR105474, MNXR107525

16. MAR00760, EC 2.7.1.138
   ATP + ceramide pool => ADP + ceramide-1P pool + H+  (cytosol)
   Genes: CERK
   Evidence: PMID 11956206
   KEGG R01495; MetaNetX MNXR124175

17. MAR00767, EC 3.1.3.4
   ceramide-1P pool + H2O => ceramide pool + Pi  (cytosol)
   Genes: PLPP1 or LPIN2 or PLPPR2 or PLPPR4 or PLPPR3 or LPIN3 or LPIN1 or PLPP2 or PLPP5 or PLPP3 or PLPP4
   Evidence: PMID 8403799
   KEGG R06522

18. MAR00761, EC 2.4.1.80
   ceramide pool + UDP-glucose => glucosylceramide pool + H+ + UDP  (cytosol)
   Genes: UGCG
   Evidence: PMID 10856719
   KEGG R01497

19. MAR00762, EC 3.2.1.45
   glucosylceramide pool + H2O => ceramide pool + glucose  (cytosol)
   Genes: GBA2 or GBA1 or GBA3
   Evidence: PMID 12133002, 4475632, 5810070
   KEGG R01498; MetaNetX MNXR124211

20. MAR08245
   H2O + SM pool => sphingosylphosphorylcholine + fatty acid pool  (cytosol)
   MetaNetX MNXR104486 Closed in the default model.

21. MAR08246, EC 3.1.4.12
   H2O + sphingosylphosphorylcholine => H+ + phosphocholine + sphingosine  (cytosol)
   Genes: SMPD3 or SMPD2 or SMPD4 or SMPD1 or ENPP7
   MetaNetX MNXR104451

22. MAR08219
   dihydroceramide pool + NADP+ => ceramide pool + H+ + NADPH  (cytosol)
   Genes: DEGS1 or DEGS2
   MetaNetX MNXR97396

23. MAR08220
   dihydroceramide pool + FAD => ceramide pool + FADH2  (cytosol)
   Genes: DEGS1 or DEGS2
   MetaNetX MNXR97397

24. RE2675C (MAR03238)
   dihydroceramide pool + H+ + NADH + O2 => ceramide pool + 2 H2O + NAD+  (cytosol)
   Evidence: PMID 10722759, 10880336, 11937514, 8449895
   MetaNetX MNXR103716 Closed in the default model.

25. MAR00763, EC 2.7.8.3
   CDP-choline + ceramide pool <=> CMP + H+ + SM pool  (endoplasmic reticulum)
   Evidence: PMID 10856719, 13610834

26. MAR00783, EC 3.1.3.4
   H2O + sphingosine-1-phosphate => Pi + sphingosine  (extracellular)
   Genes: PLPP1 or PLPP2 or PLPP3
   Evidence: PMID 9705349
   KEGG R06521; MetaNetX MNXR124944

27. MAR08147, EC 2.4.1.-
   glucosylceramide pool + UDP-galactose => H+ + LacCer pool + UDP  (Golgi apparatus)
   Genes: B3GNT3
   KEGG R03354; MetaNetX MNXR96197 Closed in the default model.

28. MAR08148, EC 2.4.1.228
   LacCer pool + UDP-galactose => globotriaosylceramide + H+ + UDP  (Golgi apparatus)
   Genes: A4GALT
   KEGG R05960; MetaNetX MNXR95128

29. MAR08149, EC 2.4.1.79
   globotriaosylceramide + UDP-N-acetyl-D-galactosamine => globoside + H+ + UDP  (Golgi apparatus)
   Genes: B3GALNT1
   KEGG R05962; MetaNetX MNXR96155

30. MAR08150, EC 2.4.1.-
   globoside + UDP-galactose => galactosylgloboside + H+ + UDP  (Golgi apparatus)
   Genes: B3GALT5
   Rhea 41997, 41996; MetaNetX MNXR96165

31. MAR08151, EC 2.4.1.-
   galactosylgloboside + UDP-N-acetylglucosamine => glcnac-gal-globoside + H+ + UDP  (Golgi apparatus)
   Genes: B3GNT3
   MetaNetX MNXR96188 Closed in the default model.

32. MAR08152, EC 2.4.1.-
   glcnac-gal-globoside + UDP-galactose => gal-glcnac-gal-globoside + H+ + UDP  (Golgi apparatus)
   Genes: B3GNT3
   MetaNetX MNXR96190 Closed in the default model.

33. MAR08155, EC 2.4.99.4
   CMP-N-acetylneuraminate + galactosylgloboside => CMP + H+ + sialyl-galactosylgloboside  (Golgi apparatus)
   Genes: ST3GAL1 or ST3GAL4 or ST3GAL2
   MetaNetX MNXR104389

34. MAR08156, EC 2.4.99.-
   CMP-N-acetylneuraminate + sialyl-galactosylgloboside => CMP + H+ + sialyl(1,3)-sialyl(2,6)-galactosylgloboside  (Golgi apparatus)
   Genes: ST6GALNAC2
   MetaNetX MNXR104555

35. MAR08159, EC 2.4.99.-
   CMP-N-acetylneuraminate + sialyl-galactosylgloboside => CMP + H+ + sialyl(2,3)-sialyl(2,6)-galactosylgloboside  (Golgi apparatus)
   Genes: ST6GALNAC2
   MetaNetX MNXR104557

36. MAR08162, EC 2.4.99.8
   CMP-N-acetylneuraminate + sialyl-galactosylgloboside => CMP + disialylgalactosylgloboside + H+  (Golgi apparatus)
   Genes: ST8SIA1
   MetaNetX MNXR104576

37. MAR08221, EC 2.4.1.69
   galactosylgloboside + GDP-L-fucose => fucosyl-galactosylgloboside + GDP + H+  (Golgi apparatus)
   Genes: FUT1 or FUT2
   MetaNetX MNXR99723 Closed in the default model.

38. MAR08194, EC 2.4.1.-
   globoside + N-acetylgalactosamine => beta-GalNAc-globoside + H2O  (Golgi apparatus)
   Genes: B3GNT3
   MetaNetX MNXR96192 Closed in the default model.

39. MAR08198, EC 2.4.1.88
   globoside + UDP-N-acetyl-D-galactosamine => alpha-GalNAc-globoside + H+ + UDP  (Golgi apparatus)
   Genes: GBGT1
   MetaNetX MNXR100058

40. MAR08249, EC 2.4.1.-
   globotriaosylceramide + UDP-galactose => galthcrm heparan sulfate + H+ + UDP  (Golgi apparatus)
   Genes: B3GNT3
   MetaNetX MNXR96185 Closed in the default model.

41. MAR08250, EC 2.4.1.-
   galthcrm heparan sulfate + UDP-galactose => galgalthcrm heparan sulfate + H+ + UDP  (Golgi apparatus)
   Genes: B3GNT3
   MetaNetX MNXR96186 Closed in the default model.

42. MAR08251, EC 2.4.1.-
   galgalthcrm heparan sulfate + UDP-galactose => galgalgalthcrm heparan sulfate + H+ + UDP  (Golgi apparatus)
   Genes: B3GNT3
   MetaNetX MNXR96187 Closed in the default model.

43. MAR08165, EC 2.4.1.92
   LacCer pool + UDP-N-acetyl-D-galactosamine => GA2 + H+ + UDP  (Golgi apparatus)
   Genes: B4GALNT1
   KEGG R05938; MetaNetX MNXR99980 Closed in the default model.

44. MAR08166, EC 2.4.1.62
   GA2 + UDP-galactose => GA1 + H+ + UDP  (Golgi apparatus)
   Genes: B3GALT4
   KEGG R05956; MetaNetX MNXR96157

45. MAR08167, EC 2.4.99.4
   CMP-N-acetylneuraminate + GA1 => CMP + GM1b + H+  (Golgi apparatus)
   Genes: ST3GAL1 or ST3GAL4 or ST3GAL2
   KEGG R05957; MetaNetX MNXR104543

46. MAR08168, EC 2.4.99.-, 2.4.99.7
   CMP-N-acetylneuraminate + GM1b => CMP + GD1alpha + H+  (Golgi apparatus)
   Genes: ST6GALNAC5 or ST6GALNAC4 or ST6GALNAC6 or ST6GALNAC3
   MetaNetX MNXR104571

47. MAR08169, EC 2.4.99.-
   CMP-N-acetylneuraminate + GD1alpha => CMP + GT1aalpha + H+  (Golgi apparatus)
   Genes: ST6GALNAC2
   MetaNetX MNXR104563

48. MAR08170, EC 2.4.99.-
   CMP-N-acetylneuraminate + GT1aalpha => CMP + GQ1balpha + H+  (Golgi apparatus)
   Genes: ST6GALNAC2
   MetaNetX MNXR104565

49. MAR08171, EC 2.4.99.-
   CMP-N-acetylneuraminate + GM1b => CMP + GD1c + H+  (Golgi apparatus)
   Genes: ST8SIA5
   Evidence: PMID 9199191
   KEGG R05958; MetaNetX MNXR104586

50. MAR08172, EC 2.4.99.-
   CMP-N-acetylneuraminate + GA2 => CMP + GM2alpha + H+  (Golgi apparatus)
   Genes: ST6GALNAC2
   MetaNetX MNXR104559

51. MAR08173, EC 2.4.1.-
   GM2alpha + UDP-galactose => GM1alpha + H+ + UDP  (Golgi apparatus)
   Genes: B3GNT3
   MetaNetX MNXR96193

52. MAR08174, EC 2.4.99.-
   CMP-N-acetylneuraminate + GM1alpha => CMP + GD1beta + H+  (Golgi apparatus)
   Genes: ST6GALNAC2
   MetaNetX MNXR104561

53. MAR08184, EC 2.4.99.9
   CMP-N-acetylneuraminate + LacCer pool => CMP + GM3 + H+  (Golgi apparatus)
   Genes: ST3GAL5
   KEGG R05937; MetaNetX MNXR104391

54. MAR08179
   CMP-N-acetylneuraminate + GM3 => CMP + GD3 + H+  (Golgi apparatus)
   Genes: ST8SIA1
   KEGG R05940; MetaNetX MNXR104578

55. MAR08180, EC 2.4.99.-
   CMP-N-acetylneuraminate + GD3 => CMP + GT3 + H+  (Golgi apparatus)
   Genes: ST8SIA5
   Evidence: PMID 9199191
   KEGG R05947; MetaNetX MNXR104580

56. MAR08192, EC 2.4.1.92
   GT3 + UDP-N-acetyl-D-galactosamine => GT2 + H+ + UDP  (Golgi apparatus)
   Genes: B4GALNT1
   KEGG R05952; MetaNetX MNXR99995

57. MAR08187, EC 2.4.1.62
   GT2 + UDP-galactose => GT1c + H+ + UDP  (Golgi apparatus)
   Genes: B3GALT4
   KEGG R05953; MetaNetX MNXR96163

58. MAR08176, EC 2.4.99.-
   CMP-N-acetylneuraminate + GT1c => CMP + GQ1c + H+  (Golgi apparatus)
   Genes: ST6GALNAC2
   KEGG R05954; MetaNetX MNXR104567

59. MAR08177, EC 2.4.99.-
   CMP-N-acetylneuraminate + GQ1c => CMP + GP1c + H+  (Golgi apparatus)
   Genes: ST8SIA5
   Evidence: PMID 1606358
   MetaNetX MNXR104569 Closed in the default model.

60. MAR08183, EC 2.4.99.-
   CMP-N-acetylneuraminate + GQ1c => CMP + GP1calpha + H+  (Golgi apparatus)
   Genes: ST8SIA5
   MetaNetX MNXR104588

61. MAR08228
   acetyl-CoA + GT3 => 9-O-acetylated-GT3 + CoA  (Golgi apparatus)
   Genes: SLC33A1
   MetaNetX MNXR99623

62. MAR08191, EC 2.4.1.92
   GD3 + UDP-N-acetyl-D-galactosamine => GD2 + H+ + UDP  (Golgi apparatus)
   Genes: B4GALNT1
   KEGG R05946; MetaNetX MNXR99985

63. MAR08186, EC 2.4.1.62
   GD2 + UDP-galactose => GD1b + H+ + UDP  (Golgi apparatus)
   Genes: B3GALT4
   KEGG R05948; MetaNetX MNXR96161

64. MAR08189, EC 2.4.99.4
   CMP-N-acetylneuraminate + GD1b => CMP + GT1b + H+  (Golgi apparatus)
   Genes: ST3GAL1 or ST3GAL4 or ST3GAL2
   KEGG R05949; MetaNetX MNXR104547

65. MAR08178, EC 2.4.99.-
   CMP-N-acetylneuraminate + GT1b => CMP + GQ1balpha + H+  (Golgi apparatus)
   Genes: ST6GALNAC6
   KEGG R05951; MetaNetX MNXR104574

66. MAR08181, EC 2.4.99.-
   CMP-N-acetylneuraminate + GT1b => CMP + GQ1b + H+  (Golgi apparatus)
   Genes: ST8SIA5
   Evidence: PMID 9199191
   KEGG R05950; MetaNetX MNXR104582 Closed in the default model.

67. MAR08226
   acetyl-CoA + GD3 => 9-O-acetylated-GD3 + CoA  (Golgi apparatus)
   Genes: SLC33A1
   MetaNetX MNXR100038

68. MAR08190, EC 2.4.1.92
   GM3 + UDP-N-acetyl-D-galactosamine => GM2 + H+ + UDP  (Golgi apparatus)
   Genes: B4GALNT1
   KEGG R05939; MetaNetX MNXR99982 Closed in the default model.

69. MAR08185, EC 2.4.1.62
   GM2 + UDP-galactose => GM1 + H+ + UDP  (Golgi apparatus)
   Genes: B3GALT4
   KEGG R05941; MetaNetX MNXR96159

70. MAR08188, EC 2.4.99.4
   CMP-N-acetylneuraminate + GM1 => CMP + GD1a + H+  (Golgi apparatus)
   Genes: ST3GAL1 or ST3GAL4 or ST3GAL2
   KEGG R05942; MetaNetX MNXR104545

71. MAR08175, EC 2.4.99.-
   CMP-N-acetylneuraminate + GD1a => CMP + GT1aalpha + H+  (Golgi apparatus)
   Genes: ST6GALNAC6
   KEGG R05945; MetaNetX MNXR104573

72. MAR08182, EC 2.4.99.-
   CMP-N-acetylneuraminate + GD1a => CMP + GT1a + H+  (Golgi apparatus)
   Genes: ST8SIA5
   Evidence: PMID 9199191
   KEGG R05943; MetaNetX MNXR104584 Closed in the default model.

73. MAR08197
   beta-GalNAc-globoside + H+ + UDP => globoside + UDP-N-acetyl-D-galactosamine  (lysosome)
   MetaNetX MNXR101901 Closed in the default model.

74. MAR08201, EC 3.2.1.49
   alpha-GalNAc-globoside + H+ + UDP => globoside + UDP-N-acetyl-D-galactosamine  (lysosome)
   Genes: NAGA
   MetaNetX MNXR100055

75. MAR00786, EC 3.2.1.23
   H2O + LacCer pool => galactose + glucosylceramide pool  (lysosome)
   Genes: LCT and GLB1L and GLB1 and TMPPE
   KEGG R03355; MetaNetX MNXR124161

76. MAR08206, EC 2.8.2.11
   D-galactosyl-N-acylsphingosine + PAPS => H+ + PAP + sulfatide galactocerebroside  (Golgi apparatus)
   Genes: GAL3ST1
   MetaNetX MNXR99929

77. MAR08209
   H2O + sulfatide galactocerebroside => D-galactosyl-N-acylsphingosine + H+ + sulfate  (lysosome)
   Genes: ARSA
   MetaNetX MNXR95959

78. MAR08210, EC 3.2.1.46
   D-galactosyl-N-acylsphingosine + H2O => ceramide pool + galactose  (lysosome)
   Genes: GALC
   KEGG R03617; MetaNetX MNXR99966

79. MAR08211
   ceramide pool + H2O => sphingosine + fatty acid pool  (lysosome)
   Genes: ASAH1
   KEGG R01494; MetaNetX MNXR96040

80. MAR08212, EC 2.8.2.11
   digalactosylceramide + PAPS => digalactosylceramidesulfate + H+ + PAP  (Golgi apparatus)
   Genes: GAL3ST1
   KEGG R05105; MetaNetX MNXR99929 Closed in the default model.

81. MAR08217, EC 3.2.1.22
   digalactosylceramide + H2O => D-galactosyl-N-acylsphingosine + galactose  (lysosome)
   Genes: GLA
   KEGG R04019; MetaNetX MNXR100150

82. MAR08224
   acetyl-CoA + GD3 => 9-O-acetylated-GD3 + CoA  (cytosol)
   Genes: SLC33A1
   MetaNetX MNXR100038

83. MAR08227
   acetyl-CoA + GT3 => 9-O-acetylated-GT3 + CoA  (cytosol)
   Genes: SLC33A1
   MetaNetX MNXR100040

84. MAR08233, EC 3.1.3.-
   H2O + sphinganine-1-phosphate => Pi + sphinganine  (endoplasmic reticulum)
   Genes: SGPP1
   KEGG R06520; MetaNetX MNXR104280

85. MAR08235, EC 3.1.3.-
   H2O + sphingosine-1-phosphate => Pi + sphingosine  (endoplasmic reticulum)
   Genes: SGPP1
   KEGG R06521; MetaNetX MNXR104282

86. MAR08238, EC 4.1.2.27
   H2O + sphingosine-1-phosphate => ethanolamine-phosphate + H+ + palmitate  (endoplasmic reticulum)
   Genes: SGPL1
   MetaNetX MNXR104366

87. MAR08248, EC 2.4.1.80
   ceramide pool + UDP-glucose => glucosylceramide pool + H+ + UDP  (endoplasmic reticulum)
   Genes: UGCG
   KEGG R01497; MetaNetX MNXR105082

88. MAR00765, EC 2.4.1.-
   glucosylceramide pool + UDP-galactose => H+ + LacCer pool + UDP  (endoplasmic reticulum)
   Genes: GLT8D1 or B4GALT7 or PIGV or PIGB or POMGNT1 or B4GALT1 or UGGT2 or GALNTL5 or GALNT7 or B4GALT2 or A4GNT or B4GALT6 or PIGZ or GLT8D2 or B4GALT4 or GCNT7 or STT3A or UGGT1 or B4GALNT3 or PIGM or OGT or GBGT1 or B3GNT7 or B4GALT5 or B4GALT3 or B3GALT2 or B3GALNT2 or POGLUT1 or STT3B or B4GALNT2 or MGAT5B or B3GNT2 or B3GALT1 or FUT9 or POFUT3 or QTGAL or B3GNT4 or B3GNT5 or B3GNT8 or B3GNT3 or FUT7 or B4GALNT4 or B3GALT5 or B3GLCT or ALG1L1P or FUT4 or POFUT4 or B3GNT6 or GLT6D1 or MGAT4D or B3GNT9 or ALG1L2
   Evidence: PMID 10856719
   KEGG R03354

89. Beta-1, 4 N-Acetylgalactosaminyltransferase (MAR01351), EC 2.4.1.92
   UDP-N-acetyl-D-galactosamine + Galactosyl Glucosyl Ceramide => GA2 + H+ + UDP  (Golgi apparatus)
   Genes: B4GALNT1
   Evidence: PMID 1601877, 8702839
   MetaNetX MNXR99976

90. Beta-Galactosidase, Lysosomal (MAR12036)
   H2O + Ganglioside Gm1 => galactose + GM2  (lysosome)
   Genes: CTSA or GALNS or GLB1 or GM2A or PSAP or NEU1

91. Hexosaminidase A, Lysosomal (MAR12061)
   GM2 + H2O => GM3 + N-acetylgalactosamine  (lysosome)
   Genes: HEXB and GM2A and HEXA

92. Sialidase, Lysosomal (Neu1) (MAR12065)
   GM3 + H2O => N-acetylneuraminate + Galactosyl Glucosyl Ceramide  (lysosome)
   Genes: CTSA and GALNS and GLB1 and NEU1

93. Beta-Galactosidase, Lysosomal (MAR12037)
   H2O + GA1 => galactose + GA2  (lysosome)
   Genes: CTSA or GALNS or GLB1 or GM2A or PSAP or NEU1

94. Hexosaminidase A;Lysosomal Or Hexosaminidase B;Lysosomal (MAR12064)
   H2O + GA2 => N-acetylgalactosamine + Galactosyl Glucosyl Ceramide  (lysosome)
   Genes: (HEXB and GM2A and HEXA) or (HEXB and GM2A)

95. Beta-Galactosidase, Lysosomal (MAR12038)
   H2O + GD1b => galactose + GD2  (lysosome)
   Genes: GLB1

96. Hexosaminidase A, Lysosomal (MAR12062)
   H2O + GD2 => N-acetylgalactosamine + GD3  (lysosome)
   Genes: HEXB and HEXA

97. Alpha-Galactosidase, Lysosomal (MAR12053)
   globotriaosylceramide + H2O => galactose + Galactosyl Glucosyl Ceramide  (lysosome)
   Genes: GLA and PSAP

98. Sialidase, Cytosol (Neu2) (MAR12066)
   GD1a + H2O => N-acetylneuraminate + Ganglioside Gm1  (cytosol)
   Genes: NEU2 Closed in the default model.

99. Sialidase, Cytosol (Neu2) (MAR12068)
   H2O + Ganglioside Gm1 => GA1 + N-acetylneuraminate  (cytosol)
   Genes: NEU2

100. Sialidase, Cytosol (Neu2) (MAR12067)
   GD1b + H2O => N-acetylneuraminate + Ganglioside Gm1  (cytosol)
   Genes: NEU2

101. Sialidase, Plasma Membrane (Neu3) (MAR12069)
   GD1c + H2O => N-acetylneuraminate + GM1b  (extracellular)

102. Sialidase, Plasma Membrane (Neu3) (MAR12078)
   H2O + GM1b => N-acetylneuraminate + GA1  (extracellular)
   Genes: NEU3

103. Sialidase, Plasma Membrane (Neu3) (MAR12071)
   H2O + GD1a => N-acetylneuraminate + Ganglioside Gm1  (extracellular)
   Genes: NEU3

104. Sialidase, Plasma Membrane (Neu3) (MAR12075)
   GQ1b + H2O => N-acetylneuraminate + GT1b  (extracellular)
   Genes: NEU3

105. Sialidase, Plasma Membrane (Neu3) (MAR12073)
   H2O + GT1b => N-acetylneuraminate + GD1b  (extracellular)
   Genes: NEU3

106. Sialidase, Plasma Membrane (Neu3) (MAR12072)
   H2O + GD1b => N-acetylneuraminate + Ganglioside Gm1  (extracellular)
   Genes: NEU3

107. Sialidase, Plasma Membrane (Neu3) (MAR12076)
   H2O + GD2 => GM2 + N-acetylneuraminate  (extracellular)
   Genes: NEU3

108. Hexosaminidase A, Plasma Membrane (MAR12063)
   H2O + GM2 => N-acetylgalactosamine + GM3  (extracellular)
   Genes: HEXB and GM2A and HEXA

109. Sialidase, Plasma Membrane (Neu3) (MAR12070)
   H2O + GM3 => N-acetylneuraminate + Galactosyl Glucosyl Ceramide  (extracellular)
   Genes: NEU3

110. Beta-Galactosidase, Plasma Membrane (MAR12035)
   H2O + Galactosyl Glucosyl Ceramide => galactose + glucosylceramide pool  (extracellular)
   Genes: GLB1

111. MAR00766, EC 3.2.1.23
   galactose + glucosylceramide pool => H2O + LacCer pool  (extracellular)
   Genes: LCT or GLB1L or GLB1
   Evidence: PMID 12133002, 4475632, 5810070 Closed in the default model.

112. Beta-Glucosidase, Plasma Membrane (Gba2) (MAR12050)
   glucosylceramide pool + H2O => glucose + ceramide pool  (extracellular)
   Genes: GBA2

113. Ceramide Diffusion (MAR12040)
   ceramide pool [extracellular] => ceramide pool [cytosol] Closed in the default model.

114. Sphingomyelin Synthase 2 (MAR12079)
   PC-LD pool + ceramide pool => SM pool + 1,2-diacylglycerol-LD-PC pool  (extracellular)
   Genes: SGMS2

115. Alpha-N-Acetylneuraminate Alpha-2, 8-Sialyltransferase (MAR12087)
   GM3 + CMP-N-acetylneuraminate => CMP + H+ + GD3  (extracellular)
   Genes: ST8SIA4

116. Sialidase, Plasma Membrane (Neu3) (MAR12074)
   H2O + GD3 => N-acetylneuraminate + GM3  (extracellular)
   Genes: NEU3

117. MAR00735, EC 2.7.8.27
   ceramide pool + PC-LD pool => SM pool + 1,2-diacylglycerol-LD-PC pool  (Golgi apparatus)
   Genes: SGMS2 or SGMS1
   Evidence: PMID 17449912, 14976195, 14685263, 4339164, 4817756
   KEGG R08969; MetaNetX MNXR124952

118. MAR08242, EC 3.1.4.12
   H2O + SM pool => ceramide pool + H+ + phosphocholine  (Golgi apparatus)
   Genes: SMPD3
   KEGG R02541; MetaNetX MNXR104449

119. Sphingomyelin Synthase (MAR12080)
   ceramide pool + PC-LD pool => SM pool + 1,2-diacylglycerol-LD-PC pool  (nucleus)

120. Neutral Sphingomyelinase (MAR12086)
   H2O + SM pool => H+ + ceramide pool + phosphocholine  (nucleus)
   Genes: SMPD3

Genes: SGMS2, SGMS1, SPTLC1, SPTLC2, SPTLC3, KDSR, SPHK2, DBP, SPHK1, PLPP1, LPIN2, LPIN3, LPIN1, PLPP2, PLPP3, SGPL1, CERS4, CERS5, CERS2, CERS3, CERS6, CERS1, ACER3, ASAH1, ACER1, ACER2, ASAH2, DEGS1, DEGS2, CERK, UGCG, GBA2, GBA1, GBA3, GLT8D1, B4GALT7, PIGV, PIGB, POMGNT1, B4GALT1, UGGT2, GALNTL5, GALNT7, B4GALT2, A4GNT, B4GALT6, PIGZ, GLT8D2, B4GALT4, GCNT7, STT3A, UGGT1, B4GALNT3, PIGM, OGT, GBGT1, B3GNT7, B4GALT5, B4GALT3, B3GALT2, B3GALNT2, POGLUT1, STT3B, B4GALNT2, MGAT5B, B3GNT2, B3GALT1, FUT9, POFUT3, QTGAL, B3GNT4, B3GNT5, B3GNT8, B3GNT3, FUT7, B4GALNT4, B3GALT5, B3GLCT, ALG1L1P, FUT4, POFUT4, B3GNT6, GLT6D1, MGAT4D, B3GNT9, ALG1L2, LCT, GLB1L, GLB1, PLPPR2, PLPPR4, PLPPR3, PLPP5, PLPP4, SMPD3, SMPD2, SMPD4, SMPD1, ENPP7, A4GALT, B3GALNT1, ST3GAL1, ST3GAL4, ST3GAL2, ST6GALNAC2, ST8SIA1, B4GALNT1, B3GALT4, ST6GALNAC5, ST6GALNAC4, ST6GALNAC6, ST6GALNAC3, ST8SIA5, ST3GAL5, NAGA, TMPPE, GAL3ST1, ARSA, GALC, GLA, FUT1, FUT2, SLC33A1, SGPP1, CTSA, GALNS, GM2A, PSAP, NEU1, HEXB, HEXA, NEU2, NEU3, ST8SIA4